One subsystem of SRR9205533.asm1 (Gibbons-Lab/2021_microbiome_course_data), a genome-scale metabolic model of an organism or community that the file does not name: 6 reactions and 4 genes.
The model file names no subsystems; reactions are grouped by the subsystem or pathway that their identifiers have in BiGG, VMH, KEGG or MetaCyc, so a group may be only a fragment of its pathway.

- ATP [cytosol] + Fe(III)dicitrate [periplasm] + H2O [cytosol] -> ADP [cytosol] + Fe(III)dicitrate [cytosol] + H+ [cytosol] + Phosphate [cytosol]. Iron transport from ferric dicitrate via ABC system  periplasm, encoded by k141_54_274 or (k141_55_274 and k141_55_275).
- 2 Citrate + Iron (Fe3+) <-> Fe(III)dicitrate in the cytosol. Ferric dicitrate chelation, spontaneous (no gene).
- Ferrypyoverdine P putida KT2440 specific [extracellular space] + H+ [periplasm] -> Ferrypyoverdine P putida KT2440 specific [periplasm] + H+ [cytosol]. Ferrypioverdine  Pputida specific  Ton dependent transport, no gene assigned.
- 2 Ferrypyoverdine P putida KT2440 specific + Reduced pyrroloquinoline-quinone <-> 2 Fe2+ + 2 H+ + Pyrroloquinoline-quinone + 2 Pyoverdine P putida specific in the periplasm. Ferrypyoverdine  dissociation reduction  Pputida specific, no gene assigned.
- ATP [cytosol] + H2O [cytosol] + Pyoverdine P putida specific [periplasm] -> ADP [cytosol] + H+ [cytosol] + Phosphate [cytosol] + Pyoverdine P putida specific [extracellular space]. Pyoverdine export system, encoded by k141_54_459.
- Iron (Fe3+) + Pyoverdine P putida specific <-> Ferrypyoverdine P putida KT2440 specific in the extracellular space. Ferripyoverdine complex formation  P putida KT2440 specific, spontaneous (no gene).

Subsystem: Iron uptake and metabolism